The Consensus Genome-Scale Metabolic Model of Yeast (hongzhonglu/digital_cell_course): Nitrogen metabolism
Organism: Saccharomyces cerevisiae S288C
7 reactions and 3 genes.

1. bicarbonate formation (r_1664)
   carbon dioxide + H2O <=> bicarbonate + H+  (mitochondrion)
   KEGG R00132; MetaNetX MNXR100482

2. bicarbonate formation (r_1665)
   carbon dioxide + H2O <=> bicarbonate + H+  (nucleus)
   KEGG R00132; MetaNetX MNXR100482

3. bicarbonate formation (r_1667)
   carbon dioxide + H2O <=> bicarbonate + H+  (cytoplasm)
   Genes: NCE103
   KEGG R00132; MetaNetX MNXR100482

4. bicarbonate formation (r_1668)
   carbon dioxide + H2O <=> bicarbonate + H+  (extracellular)
   KEGG R00132; MetaNetX MNXR100482

5. nitric oxide, NADH2:oxygen oxidoreductase (r_4254), EC 1.14.12.17
   NADH + 2 oxygen + 2 nitric oxide => H+ + NAD + 2 nitrate  (cytoplasm)
   Genes: YHB1
   KEGG R05724; MetaNetX MNXR101996
   Note: added after new annotation (PR #142) | MetaNetX ID curated (PR #220) | KEGG ID curated (PR #220)

6. nitric oxide, NADPH2:oxygen oxidoreductase (r_4255), EC 1.14.12.17
   NADPH + 2 oxygen + 2 nitric oxide => H+ + NADP(+) + 2 nitrate  (cytoplasm)
   Genes: YHB1
   KEGG R05725; MetaNetX MNXR101997
   Note: added after new annotation (PR #142)

7. ethylnitronate:oxygen 2-oxidoreductase (nitrite-forming) (r_4273), EC 1.13.12.16
   FMNH2 + oxygen + Ethylnitronate <=> acetaldehyde + FMN + 2 H+ + H2O + Nitrite  (cytoplasm)
   Genes: YJR149W
   KEGG R00025; MetaNetX MNXR106342
   Note: added after new annotation (PR #142)

Genes: NCE103, YHB1, YJR149W